AGORA2 Cutibacterium acnes HL087PA3: Glutamate metabolism
Organism: Cutibacterium acnes HL087PA3
9 reactions and 15 genes.

- D-Glutamate ⇌ L-glutamate in the cytosol. glutamate racemase (EC 5.1.1.3), encoded by 765083.3.1678.peg.
- ATP + L-glutamate + H+ ⇌ ADP + L-Glutamyl 1-phosphate in the cytosol. ATP:L-glutamate 1-phosphotransferase, encoded by WP_002515585.1 or WP_002515073.1 or HMPREF9581_RS01245.
- ATP + L-glutamate + Ammonium → ADP + L-glutamine + H+ + phosphate in the cytosol. Glutamine Synthetase (EC 6.3.1.2), encoded by 765083.3.2328_18.peg or 765083.3.2336_18.peg.
- 2 L-glutamate + NADP+ ⇌ 2-Oxoglutarate + L-glutamine + H+ + NADPH in the cytosol. L-Glutamate:NADP+ oxidoreductase (transaminating) (EC 1.4.1.13), encoded by HMPREF9581_RS02735 and HMPREF9581_RS02730.
- L-glutamate + H2O + NADP+ ⇌ 2-Oxoglutarate + H+ + NADPH + Ammonium in the cytosol. glutamate dehydrogenase (NADP) (EC 1.4.1.4), encoded by 765083.3.1062_8.peg or 765083.3.1063_8.peg.
- 2-Oxoglutarate + L-glutamine + H+ + NADH → 2 L-glutamate + NAD+ in the cytosol. glutamate synthase (NADH2) (EC 1.4.1.13), encoded by 765083.3.1859_2.peg or 765083.3.1860_1.peg or 765083.3.568_2.peg.
- L-glutamate + H2O + NAD+ → 2-Oxoglutarate + H+ + NADH + Ammonium in the cytosol. glutamate dehydrogenase (NAD) (EC 1.4.1.4), encoded by 765083.3.1350_7.peg.
- 1-Pyrroline-5-carboxylate + 2 H2O + NAD+ → L-glutamate + H+ + NADH in the cytosol. 1-pyrroline-5-carboxylate dehydrogenase (EC 1.5.1.12), encoded by HMPREF9581_RS00330.
- L-Glutamate 5-semialdehyde + H2O + NAD+ → L-glutamate + 2 H+ + NADH in the cytosol. 1-pyrroline-5-carboxylate dehydrogenase (EC 1.5.1.12), encoded by HMPREF9581_RS00330.

Genes: WP_002515585.1, WP_002515073.1, HMPREF9581_RS01245, 765083.3.2328_18.peg, 765083.3.2336_18.peg, 765083.3.1350_7.peg, 765083.3.1062_8.peg, 765083.3.1063_8.peg, HMPREF9581_RS02735, HMPREF9581_RS02730, 765083.3.1678.peg, 765083.3.1859_2.peg, 765083.3.1860_1.peg, 765083.3.568_2.peg, HMPREF9581_RS00330